Basal transcription factors - Haloarcula sp. CBA1115
KEGG pathway hab03022
Organism: Haloarcula sp. CBA1115 (Prokaryotes > Archaea > Methanobacteriota > Haloarcula)
Projected from a reference pathway through KEGG orthologs, so not all of it need apply to this organism.
Class: Genetic Information Processing > Transcription

Genes:
* SG26_01580: hypothetical protein [K03124]
* SG26_02235: transcription initiation factor IIB 2 [K03124]
* SG26_01150: transcription initiation factor IIB [K03124]
* SG26_04485: transcription initiation factor IIB 2 [K03124]
* SG26_05240: transcription initiation factor IIB 2 [K03124]
* SG26_08235: transcription initiation factor IIB [K03124]
* SG26_16565: transcription initiation factor IIB 2 [K03124]
* SG26_11760: transcription initiation factor IIB 3 [K03124]
* SG26_19360: transcription initiation factor IIB [K03124]
* SG26_19980: transcription initiation factor IIB [K03124]
* SG26_19010: transcription initiation factor IIB [K03124]
* SG26_14675: transcription factor [K03120]
* SG26_15490: transcription factor [K03136]
* SG26_14670: helicase [K10844; EC 5.6.2.3]
* SG26_07935: helicase [K10844; EC 5.6.2.3]
